AGORA2 Streptococcus mutans TCI 125: CoA synthesis
Organism: Streptococcus mutans TCI 125
12 reactions and 12 genes.

1. acyl-carrier protein synthase (ACPS1), EC 2.7.8.7
   apoprotein + CoA -> acyl carrier protein + H+ + adenosine 3,5-bismonophosphate(4-)  (cytosol)
   Genes: K75_RS0108010

2. ATP:Pantothenate 4-Phosphotransferase (r0578), EC 2.7.1.33
   ATP + pantetheine <-> ADP + H+ + Pantetheine 4-phosphate  (cytosol)
   Genes: K75_RS0104995

3. Phosphopantetheine Adenylyltransferase (Ec 2.7.7.3) (PTPAT)
   ATP + H+ + Pantetheine 4-phosphate -> Dephospho-CoA + Diphosphate  (cytosol)
   Genes: K75_RS0102290

4. Dephospho Coenzyme A Kinase (DPCOAK), EC 2.7.1.24
   ATP + Dephospho-CoA -> ADP + CoA + H+  (cytosol)
   Genes: K75_RS0107095 or WP_019315432.1

5. 2 dehydropantoate formaldehyde lyase 3 methyl 2 oxobutanoate forming (2DHPL)
   2-Dehydropantoate <-> 3-methyl-2-oxobutanoate + formaldehyde  (cytosol)
   Genes: K75_RS0100205

6. 3-methyl-2-oxobutanoate hydroxymethyltransferase (MOHMT), EC 2.1.2.11
   3-methyl-2-oxobutanoate + H2O + 5,10-Methylenetetrahydrofolate -> 2-Dehydropantoate + 5,6,7,8-Tetrahydrofolate  (cytosol)
   Genes: K75_RS0100205

7. 2 dehydropantoate 2 reductase (DPRr), EC 1.1.1.169
   2-Dehydropantoate + H+ + NADPH <-> NADP+ + (R)-Pantoate  (cytosol)
   Genes: (ilvC [WP_002262760.1] or K75_RS0100955) or WP_019317611.1 or WP_019317611.1

8. pantothenate synthase (PANTS), EC 6.3.2.1
   beta-alanine + ATP + (R)-Pantoate -> AMP + H+ + (R)-Pantothenate + Diphosphate  (cytosol)

9. Pantothenate Kinase (PNTK), EC 2.7.1.33
   ATP + (R)-Pantothenate -> D-4-Phosphopantothenate + ADP + H+  (cytosol)
   Genes: K75_RS0104995 or K75_RS0104995

10. Phosphopantothenate-Cysteine Ligase (PPNCL3), EC 6.3.2.-, 6.3.2.5
   D-4-Phosphopantothenate + ATP + L-cysteine -> N-((R)-4-Phosphopantothenoyl)-L-cysteine + AMP + H+ + Diphosphate  (cytosol)
   Genes: K75_RS0104755

11. Phosphopantothenoylcysteine Decarboxylase (PPCDC), EC 4.1.1.36
   N-((R)-4-Phosphopantothenoyl)-L-cysteine + H+ -> CO2 + Pantetheine 4-phosphate  (cytosol)
   Genes: (K75_RS0104760 or coaC [WP_002262265.1]) and K75_RS0104755

12. (R)-4-Phosphopantothenate:L-Cysteine Ligase Ec:6.3.2.5 (r0671)
   D-4-Phosphopantothenate + CTP + L-cysteine -> N-((R)-4-Phosphopantothenoyl)-L-cysteine + CMP + H+ + Diphosphate  (cytosol)
   Genes: K75_RS0104755